Butanoate metabolism in Fusobacterium animalis
Subsystem of 76859.52 (emmamglass/Bacterial_Pathogens_GENRE_Database), a genome-scale metabolic model of Fusobacterium animalis. It holds 8 reactions and 9 genes.
The model file names no subsystems; reactions are grouped by the subsystem or pathway that their identifiers have in BiGG, VMH, KEGG or MetaCyc, so a group may be only a fragment of its pathway.
The model names genes by KEGG entries, such as salq:SYNTR_1647. These are probably homologs, not this organism's own genes.

reaction | equation | compartment | EC | gene rule | PMID
rxn02527_c: rxn02527 | Butanal + NADH + H+ <-> n-Butanol + NAD | cytosol | 1.1.1.- | salq:SYNTR_1647 | -
rxn19673_c: ENZRXN-201-RXN | NADPH + H+ + Butanal <-> NADP + n-Butanol | cytosol | 1.1.1.- | salq:SYNTR_1647 | -
rxn16140_c: Succinate-Semialdehyde:Nadp+ Oxidoreductase (Coa-Acylating) | Succinyl-CoA + NADPH + H+ <-> 4-Oxobutanoate + NADP + CoA | cytosol | 1.2.1.76 | crs:FQB35_12335 | -
rxn34627_c: butanal dehydrogenase | NAD + CoA + Butanal <-> NADH + H+ + Butyryl-CoA | cytosol | 1.2.1.10, 1.2.1.57, 1.2.1.87 | cno:NT01CX_0488 | -
rxn00875_c: Butanoyl-CoA:acetate CoA-transferase | Acetate + Butyryl-CoA <-> Butyrate + Acetyl-CoA | cytosol | 2.8.3.8 | fus:HMPREF0409_01385 or fus:HMPREF0409_01384 | -
rxn25216_c: RXN-8889 | 4-Hydroxybutanoate + Acetyl-CoA <-> 4-Hydroxybutyryl-CoA + Acetate | cytosol | 2.8.3.- | fne:FSDG_00673 | -
rxn15439_c: (E)-Glutaconate CoA-transferase | (S)-2-Hydroxyglutarate + Acetyl-CoA <-> 2-Hydroxyglutaryl-CoA + Acetate | cytosol | 2.8.3.12 | fus:HMPREF0409_01247 or fus:HMPREF0409_01248 | -
rxn00871_c: Butanoyl-Coa:Phosphate Butanoyltransferase | Phosphate + Butyryl-CoA <-> Butanoylphosphate + CoA | cytosol | 2.3.1.19 | ddf:DEFDS_1240 | -

Genes: fne:FSDG_00673, fus:HMPREF0409_01385, fus:HMPREF0409_01384, salq:SYNTR_1647, ddf:DEFDS_1240, fus:HMPREF0409_01247, fus:HMPREF0409_01248, crs:FQB35_12335, cno:NT01CX_0488